Organism: Dinoroseobacter shibae DFL 12
Category: Metabolite Pathway / Metabolic
Propagated by homology from SMP0653536

Description
The metabolism of 1-Acyl-sn-glycero-3-phosphoethanolamine compounds represents a tightly coordinated sequence of biosynthetic and degradative processes that connect lipid metabolism with central carbon pathways such as glycolysis. The pathway typically begins with the formation of glycerol 3-phosphate, generated through the NADPH-dependent reduction of dihydroxyacetone phosphate (DHAP) by glycerol-3-phosphate dehydrogenase, linking the lipid pathway to glycolytic intermediates. This glycerol 3-phosphate then serves as a foundational scaffold for phospholipid biosynthesis. In the first acylation step, glycerol-3-phosphate acyltransferase transfers an acyl group from a corresponding acyl-CoA (such as lauroyl-, myristoyl-, or palmitoyl-CoA) to the sn-1 position, producing a lysophosphatidic acid (LysoPA) species. A second acyl chain, typically unsaturated, is added at the sn-2 position by 1-acylglycerol-3-phosphate O-acyltransferase, forming a fully acylated phosphatidic acid (PA). This PA is then activated by CDP-diglyceride synthetase using cytidine triphosphate (CTP) to yield CDP-diacylglycerol (CDP-DG), a key intermediate in the biosynthesis of phospholipids. Through the action of phosphatidylserine synthase, L-serine is incorporated to form phosphatidylserine (PS), which is subsequently decarboxylated by phosphatidylserine decarboxylase to produce phosphatidylethanolamine (PE). This PE can then undergo N-acylation of its ethanolamine headgroup, catalyzed by phospholipase A1, which transfers an additional acyl group (often saturated) from an acyl-CoA to form 1-Acyl-sn-glycero-3-phosphoethanolamine (N-acyl-PE). At this point, the N-acyl-PE molecule may function as a membrane-associated signaling or structural lipid. However, it can also be routed back into central metabolism. Glycerophosphoryl diester phosphodiesterase hydrolyzes the compound to yield 1-acyl-sn-glycerol 3-phosphate, ethanolamine, and a proton. The liberated ethanolamine is further catabolized by ethanolamine ammonia-lyase, which converts it into acetaldehyde and ammonia. Acetaldehyde is then oxidized by acetaldehyde dehydrogenase in the presence of NAD⁺ and Coenzyme A to form acetyl-CoA, a core metabolic intermediate that feeds directly into the TCA cycle or glycolysis via the acetyl-CoA.

Pathway: 2-Acyl-sn-glycero-3-phosphoglycerol (N-C16:0) metabolism (SMP0708074)